AGORA2 Helicobacter pylori 908: Histidine metabolism
Organism: Helicobacter pylori 908
3 reactions and 4 genes.
Reactions are grouped by the subsystem they have in other AGORA2 strains.

reaction | equation | compartment | EC | gene rule | PMID
imidazoleglycerol-phosphate dehydratase | D-erythro-1-(Imidazol-4-yl)glycerol 3-phosphate => H2O + 3-(Imidazol-4-yl)-2-oxopropyl phosphate | cytoplasm | 4.2.1.19 | HP908_RS00560 | -
iad[c] amidohydrolase | H2O + Indole-3-acetamide => indole-3-acetate + Ammonium | cytoplasm | 3.5.1.4 | HP908_RS01480 | -
Imidazolonepropionase | 4-Imidazolone-5-propanoate + H2O => N-Formimidoyl-L-glutamate + H+ | cytoplasm | 3.5.2.7 | WP_000604429.1 or HP908_RS07185 | -